Pantothenate and CoA biosynthesis in Haemophilus parasuis serovar 5 (strain SH0165)
Subsystem of Path2Models BMID000000140613, a genome-scale metabolic model of Haemophilus parasuis serovar 5 (strain SH0165). It holds 15 reactions and 23 genes.
The model assigns no subsystems; reactions are grouped by the KEGG pathway of their KEGG reaction, so a group may be only a fragment of its pathway. Arrows are two-way because the pipeline did not curate directions.

reaction | equation | compartment | EC | gene rule | PMID
pyruvate:pyruvate acetaldehydetransferase (decarboxylating) | H(+) + 2 pyruvate <-> CO(2) + 2-acetyllactate | intracellular | 2.2.1.6, 4.1.3.18 | HAPS_0028 or HAPS_0029 or HAPS_0144 or HAPS_0145 or MetaCyc_GH24_28_MONOMER or MetaCyc_GH24_29_MONOMER or MetaCyc_GH24_145_MONOMER | -
2,3-Dihydroxy-3-methylbutanoate:NADP+ oxidoreductase (isomerizing) | H(+) + 2-acetyllactate + NADPH <-> NADP(+) + 2,3-dihydroxy-3-methylbutanoate | intracellular | 1.1.1.86 | HAPS_1327 or MetaCyc_GH24_1327_MONOMER | -
2,3-Dihydroxy-3-methylbutanoate hydro-lyase | 2,3-dihydroxy-3-methylbutanoate <-> H2O + 3-methyl-2-oxobutanoate | intracellular | 4.2.1.9 | HAPS_0768 or MetaCyc_GH24_768_MONOMER | -
L-Valine:2-oxoglutarate aminotransferase | 3-methyl-2-oxobutanoate + L-glutamate <-> L-valine zwitterion + 2-oxoglutarate | intracellular | 2.6.1.42, 2.6.1.6 | HAPS_2111 or HAPS_1258 or MetaCyc_GH24_2111_MONOMER | -
N-[(R)-4'-Phosphopantothenoyl]-L-cysteine carboxy-lyase | H(+) + N-[(R)-4-phosphonatopantothenoyl]-L-cysteinate <-> CO(2) + D-pantetheine 4'-phosphate | intracellular | 4.1.1.36 | HAPS_2048 or MetaCyc_GH24_2048_MONOMER | -
ATP:pantothenate 4'-phosphotransferase | H(+) + D-pantetheine 4'-phosphate + ADP <-> pantetheine + ATP | intracellular | 2.7.1.33, 2.7.1.34 | HAPS_1232 | -
ATP:pantetheine-4'-phosphate adenylyltransferase | H(+) + ATP + D-pantetheine 4'-phosphate <-> diphosphate(3-) + 3'-dephospho-CoA(2-) | intracellular | 2.7.7.3 | HAPS_1412 or MetaCyc_GH24_1412_MONOMER | -
ATP:dephospho-CoA 3'-phosphotransferase | H(+) + CoA + ADP <-> ATP + 3'-dephospho-CoA(2-) | intracellular | 2.7.1.24 | HAPS_0948 or MetaCyc_GH24_948_MONOMER | -
Dephospho-CoA nucleotidohydrolase | H2O + 3'-dephospho-CoA(2-) <-> 2 H(+) + AMP + D-pantetheine 4'-phosphate | intracellular | 3.6.1.9 | HAPS_1412 | -
(R)-4'-Phosphopantothenate:L-cysteine ligase | H(+) + diphosphate(3-) + AMP + N-[(R)-4-phosphonatopantothenoyl]-L-cysteinate <-> ATP + (R)-4'-phosphopantothenate + L-cysteine zwitterion | intracellular | 6.3.2.5 | HAPS_2048 | -
(R)-4'-Phosphopantothenate:L-cysteine ligase | (R)-4'-phosphopantothenate + L-cysteine zwitterion + CTP(3-) <-> H(+) + diphosphate(3-) + CMP + N-[(R)-4-phosphonatopantothenoyl]-L-cysteinate | intracellular | 6.3.2.5 | HAPS_2048 or MetaCyc_GH24_2048_MONOMER | -
ATP:pantothenate 4'-phosphotransferase | H(+) + N-[(R)-4-phosphonatopantothenoyl]-L-cysteinate + ADP <-> ATP + N-[(R)-pantothenoyl]-L-cysteinate | intracellular | 2.7.1.33 | HAPS_1232 | -
(R)-4-phosphopantoate:beta-alanine ligase (AMP-forming) | H(+) + diphosphate(3-) + AMP + (R)-4'-phosphopantothenate <-> beta-alanine zwitterion + (R)-4-phosphonatopantoate + ATP | intracellular | 6.3.2.36 | MetaCyc_GH24_2048_MONOMER | -
ATP:pantothenate 4'-phosphotransferase | H(+) + (R)-4'-phosphopantothenate + ADP <-> ATP + (R)-pantothenate | intracellular | 2.7.1.33 | HAPS_1232 or MetaCyc_GH24_1233_MONOMER | -
CoA:apo-[acyl-carrier-protein] pantetheinephosphotransferase | CoA + apo-[acyl-carrier protein] <-> adenosine 3',5'-bisphosphate + holo-[acyl-carrier protein] | intracellular | 2.7.8.-, 2.7.8.7 | HAPS_1409 | -